One subsystem of Saccharomyces_cerevisiae_(baker's_yeast)_SEED_model (yw595/SEED), a genome-scale metabolic model of Saccharomyces cerevisiae: 12 reactions and 6 genes.
The model file names no subsystems; reactions are grouped by the subsystem or pathway that their identifiers have in BiGG, VMH, KEGG or MetaCyc, so a group may be only a fragment of its pathway.

1. pyrimidine phosphatase, EC 3.1.3.-
   H2O + 5-Amino-6--5-phosphoribitylaminouracil -> Phosphate + H+ + 4--1-D-Ribitylamino-5-aminouracil  (cytosol)
   Genes: unknown gene

2. 6,7-Dimethyl-8-(1-D-ribityl)lumazine:6,7-dimethyl-8-(1-D-ribityl), EC 2.5.1.78
   4--1-D-Ribitylamino-5-aminouracil + 3-4-dihydroxy-2-butanone4-phosphate <-> 2 H2O + Phosphate + H+ + 6-7-Dimethyl-8--1-D-ribityllumazine  (cytosol)
   Genes: RIB4 [YOL143C]

3. 6,7-Dimethyl-8-(1-D-ribityl)lumazine:6,7-dimethyl-8-(1-D-ribityl), EC 2.5.1.9
   2 6-7-Dimethyl-8--1-D-ribityllumazine -> Riboflavin + 4--1-D-Ribitylamino-5-aminouracil  (cytosol)
   Genes: RIB5 [YBR256C]

4. ATP:riboflavin 5'-phosphotransferase, EC 2.7.1.26
   ATP + Riboflavin <-> ADP + FMN  (cytosol)
   Genes: FMN1 [YDR236C]

5. ATP:riboflavin 5'-phosphotransferase, EC 2.7.1.26
   ATP + Riboflavin <-> ADP + FMN  (cytosol)
   Genes: FMN1 [YDR236C]

6. ATP:FMN adenylyltransferase, EC 2.7.7.2
   ATP + FMN -> PPi + FAD  (cytosol)
   Genes: unknown gene

7. ATP:FMN adenylyltransferase, EC 2.7.7.2
   ATP + FMN -> PPi + FAD  (cytosol)
   Genes: unknown gene

8. Riboflavin-5-phosphate phosphohydrolase (acid optimum), EC 3.1.3.2
   H2O + FMN -> Phosphate + H+ + Riboflavin  (cytosol)
   Genes: PHO11 [YAR071W]

9. GTP 7,8-8,9-dihydrolase (pyrophosphate-forming), EC 3.5.4.25
   3 H2O + GTP -> PPi + Formate + H+ + 2,5-Diamino-6-(5'-phosphoribosylamino)-4-pyrimidineone  (cytosol)
   Genes: RIB1 [YBL033C]

10. 2,5-Diamino-6-hydroxy-4-(5-phosphoribosylamino)-pyrimidine, EC 3.5.4.26
   H2O + H+ + 2,5-Diamino-6-(5'-phosphoribosylamino)-4-pyrimidineone -> NH3 + 5-Amino-6--5-phosphoribosylaminouracil  (cytosol)
   Genes: RIB7 [YBR153W]

11. 5-amino-6-(5-phosphoribitylamino)uracil:NADP+ 1'-oxidoreductase, EC 1.1.1.193
   NADP + 5-Amino-6--5-phosphoribitylaminouracil <-> NADPH + H+ + 5-Amino-6--5-phosphoribosylaminouracil  (cytosol)
   Genes: RIB7 [YBR153W]

12. 3,4-Dihydroxy-2-butanone 4-phosphate synthase, EC 4.1.99.12
   D-Ribulose5-phosphate -> Formate + H+ + 3-4-dihydroxy-2-butanone4-phosphate  (cytosol)
   Genes: unknown gene

Subsystem: Riboflavin metabolism